Lactobacillus paracasei subsp. paracasei Lpp17 (Tjmoutinho/Lactobacillus): Drug metabolism - cytochrome P450
Organism: Lacticaseibacillus paracasei subsp. paracasei Lpp17
3 reactions and 2 genes.
The model file names no subsystems; reactions are grouped by the subsystem or pathway that their identifiers have in BiGG, VMH, KEGG or MetaCyc, so a group may be only a fragment of its pathway.

- NAD + 4-Hydroxy-5-phenyltetrahydro-1,3-oxazin-2-one ⇌ NADH + H+ + 5-Phenyl-1,3-oxazinane-2,4-dione in the cytosol. 4-hydroxy-5-phenyltetrahydro-1,3-oxazin-2-one:NAD+ oxidoreductase (EC 1.1.1.1), encoded by 1256220_._3_._peg_._1168 or 1256220_._3_._peg_._2552.
- NADH + H+ + Aldophosphamide ⇌ NAD + Alcophosphamide in the cytosol. alcophosphamide:NAD+ oxidoreductase (EC 1.1.1.1), encoded by 1256220_._3_._peg_._1168 or 1256220_._3_._peg_._2552.
- NAD + 2-Phenyl-1,3-propanediol monocarbamate ⇌ NADH + H+ + 3-Carbamoyl-2-phenylpropionaldehyde in the cytosol. 2-phenyl-1,3-propanediol monocarbamate:NAD+ oxidoreductase (EC 1.1.1.1), encoded by 1256220_._3_._peg_._1168 or 1256220_._3_._peg_._2552.

Genes: 1256220_._3_._peg_._1168, 1256220_._3_._peg_._2552